GCA_900537995.1 (dienerlab/2026_strain_course): D-galacturonate degradation I
Organism: an organism or community that the file does not name
11 reactions and 7 genes.

1. D-glucuronate aldose-ketose-isomerase (rxn01080_c0), EC 5.3.1.12
   Glucuronate ⇌ D-Fructuronate  (cytosol)
   Genes: LR027880_1_1800

2. D-glucuronate aldose-ketose-isomerase (rxn15213_c0), EC 5.3.1.12
   beta-D-Glucuronic acid ⇌ D-Fructuronate  (cytosol)
   Genes: LR027880_1_1800

3. D-altronate hydro-lyase (2-dehydro-3-deoxy-D-gluconate-forming) (rxn01122_c0), EC 4.2.1.7
   D-Altronate → H2O + 2-keto-3-deoxygluconate  (cytosol)
   Genes: LR027880_1_1803

4. ATP:2-dehydro-3-deoxy-D-gluconate 6-phosphotransferase (rxn01123_c0), EC 2.7.1.178, 2.7.1.45
   ATP + 2-keto-3-deoxygluconate → H+ + ADP + 2-Keto-3-deoxy-6-phosphogluconate  (cytosol)
   Genes: LR027880_1_3131

5. 2-dehydro-3-deoxy-D-gluconate-6-phosphate D-glyceraldehyde-3-phosphate-lyase (rxn03884_c0), EC 4.1.2.55, 4.1.2.14
   2-Keto-3-deoxy-6-phosphogluconate ⇌ Pyruvate + Glyceraldehyde3-phosphate  (cytosol)
   Genes: LR027880_1_933

6. 2-dehydro-3-deoxy-D-galactonate-6-phosphate D-glyceraldehyde-3-phosphate-lyase (pyruvate-forming) (rxn00783_c0), EC 4.1.2.55, 4.1.2.14
   2-Dehydro-3-deoxy-D-galactonate 6-phosphate ⇌ Pyruvate + Glyceraldehyde3-phosphate  (cytosol)
   Genes: LR027880_1_933

7. D-4-Hydroxy-2-oxoglutarate glyoxylate-lyase (rxn15044_c0), EC 4.1.1.112
   (2R)-2-hydroxy-4-oxopentanedioate ⇌ Pyruvate + Glyoxalate  (cytosol)
   Genes: LR027880_1_2069 or LR027880_1_2070 or LR027880_1_933

8. ATP:2-dehydro-3-deoxy-D-gluconate 6-phosphotransferase (rxn15220_c0), EC 2.7.1.178, 2.7.1.45
   ATP + 2-keto-3-deoxygluconate → H+ + ADP + 2-Dehydro-3-deoxy-D-galactonate 6-phosphate  (cytosol)
   Genes: LR027880_1_3131

9. D-Galacturonate aldose-ketose-isomerase (rxn01457_c0), EC 5.3.1.12
   D-Galacturonate ⇌ D-Tagaturonate  (cytosol)
   Genes: LR027880_1_1800

10. D-Altronate:NAD+ 3-oxidoreductase (rxn01857_c0), EC 1.1.1.58
   NAD + D-Altronate ⇌ H+ + NADH + D-Tagaturonate  (cytosol)
   Genes: LR027880_1_1802

11. D-Galacturonate aldose-ketose-isomerase (rxn15293_c0), EC 5.3.1.12
   galacturonate ⇌ D-Tagaturonate  (cytosol)
   Genes: LR027880_1_1800

Genes: LR027880_1_933, LR027880_1_1800, LR027880_1_1803, LR027880_1_3131, LR027880_1_1802, LR027880_1_2069, LR027880_1_2070